947033.5 (emmamglass/ProbioticsAndWomensHealth): genome-scale metabolic model of Legionella steelei
File 947033.5.sbml in the GitHub repository emmamglass/ProbioticsAndWomensHealth.

The model has 1247 reactions, 1347 metabolites and 1086 genes. Metabolites by compartment: cytosol 1303, extracellular 44.
The model file names no subsystems; reactions are grouped by the subsystem or pathway that their identifiers have in BiGG, VMH, KEGG or MetaCyc, so a group may be only a fragment of its pathway.

Subsystems (reactions, genes):
- Reactions with no subsystem: 100, 158
- Purine metabolism: 84, 107
- Pyrimidine metabolism: 72, 56
- Exchange and demand reactions: 45, 0
- Fatty acid biosynthesis: 39, 37
- Transport: 38, 0
- Arginine and proline metabolism: 33, 47
- Ubiquinone and other terpenoid-quinone biosynthesis: 27, 36
- Glycerophospholipid metabolism: 26, 23
- Glycolysis / Gluconeogenesis: 26, 48
- Alanine, aspartate and glutamate metabolism: 24, 39
- Glycine, serine and threonine metabolism: 23, 37
- Porphyrin and chlorophyll metabolism: 22, 31
- Cysteine and methionine metabolism: 21, 26
- Fatty acid elongation: 21, 16
- Nicotinate and nicotinamide metabolism: 20, 28
- Metabolism of xenobiotics by cytochrome P450: 20, 16
- Valine, leucine and isoleucine degradation: 19, 28
- Phenylalanine metabolism: 19, 34
- Amino sugar and nucleotide sugar metabolism: 17, 22
- Phenylalanine, tyrosine and tryptophan biosynthesis: 17, 30
- Pentose phosphate pathway: 17, 23
- Folate biosynthesis: 16, 14
- Histidine metabolism: 16, 20
- Tryptophan metabolism: 14, 18
- Lipopolysaccharide biosynthesis: 14, 22
- Steroid hormone biosynthesis: 14, 4
- Lysine biosynthesis: 13, 24
- One carbon pool by folate: 12, 12
- Benzoate degradation: 12, 17
- Chlorocyclohexane and chlorobenzene degradation: 12, 9
- Citrate cycle (TCA cycle): 12, 18
- Drug metabolism - other enzymes: 12, 19
- Pyruvate metabolism: 12, 23
- Pantothenate and CoA biosynthesis: 11, 10
- Thiamine metabolism: 11, 14
- Glutathione metabolism: 11, 22
- Fatty Acid Degradation: 11, 28
- Steroid biosynthesis: 11, 6
- Propanoate metabolism: 10, 15
- Methane metabolism: 9, 10
- Terpenoid backbone biosynthesis: 9, 8
- Fructose and mannose metabolism: 9, 11
- Riboflavin metabolism: 9, 10
- Vitamin B6 metabolism: 9, 10
- Chloroalkane and chloroalkene degradation: 9, 18
- Inositol phosphate metabolism: 8, 7
- Biotin metabolism: 7, 11
- Streptomycin biosynthesis: 7, 8
- Glycerolipid metabolism: 7, 11
- beta-Alanine metabolism: 7, 13
- Toluene degradation: 6, 5
- Tyrosine metabolism: 6, 13
- Glyoxylate and dicarboxylate metabolism: 6, 22
- Peptidoglycan biosynthesis: 6, 10
- Starch and sucrose metabolism: 6, 7
- Aminobenzoate degradation: 6, 13
- Nitrogen metabolism: 6, 12
- Cyanoamino acid metabolism: 6, 5
- Lysine degradation: 5, 6
- Biosynthesis of 12-, 14- and 16-membered macrolides: 5, 5
- Selenocompound metabolism: 5, 17
- Drug metabolism - cytochrome P450: 5, 17
- Limonene and pinene degradation: 5, 11
- Geraniol degradation: 5, 4
- C5-Branched dibasic acid metabolism: 4, 5
- Taurine and hypotaurine metabolism: 4, 9
- D-Glutamine and D-glutamate metabolism: 4, 7
- Valine, leucine and isoleucine biosynthesis: 4, 4
- Nitrotoluene degradation: 4, 3
- Phenylpropanoid biosynthesis: 4, 4
- Ascorbate and aldarate metabolism: 4, 6
- Fluorobenzoate degradation: 3, 4
- Biosynthesis of unsaturated fatty acids: 3, 11
- Sulfur metabolism: 3, 4
- Styrene degradation: 3, 8
- Caprolactam degradation: 3, 7
- D-Alanine metabolism: 3, 7
- fatty acid beta-oxidation II (peroxisome): 3, 6
- Novobiocin biosynthesis: 3, 1
- Pentose and glucuronate interconversions: 3, 8
- Synthesis and degradation of ketone bodies: 3, 3
- Ether lipid metabolism: 3, 2
- Carbon fixation in photosynthetic organisms: 3, 4
- alpha-Linolenic acid metabolism: 3, 1
- Butanoate metabolism: 3, 2
- Monoterpenoid biosynthesis: 3, 1
- Galactose metabolism: 2, 7
- Steroid degradation: 2, 3
- Arachidonic acid metabolism: 2, 2
- Aminoacyl-tRNA biosynthesis: 2, 3
- Butirosin and neomycin biosynthesis: 2, 2
- Naphthalene degradation: 2, 8
- Xylene degradation: 2, 1
- Biosynthesis of ansamycins: 2, 2
- molybdenum cofactor biosynthesis: 2, 5
- superpathway of seleno-compound metabolism: 1, 2
- Tropane, piperidine and pyridine alkaloid biosynthesis: 1, 1
- cyanate degradation: 1, 7
- Kdo transfer to lipid IVA III (Chlamydia): 1, 2
- N-Glycan biosynthesis: 1, 5
- citrate lyase activation: 1, 1
- unsaturated, even numbered fatty acid beta-oxidation: 1, 2
- superpathway of cytosolic glycolysis (plants), pyruvate dehydrogenase and TCA cycle: 1, 5
- pyruvate fermentation to acetate and lactate I: 1, 11
- beta-alanine biosynthesis II: 1, 2
- Retinol metabolism: 1, 8
- acetyl-CoA fermentation to butanoate II: 1, 1
- Biosynthesis of vancomycin group antibiotics: 1, 1
- Polyketide sugar unit biosynthesis: 1, 1
- Tetracycline biosynthesis: 1, 1
- Biosynthesis of type II polyketide products: 1, 1
- Carotenoid biosynthesis: 1, 1
- enterobacterial common antigen biosynthesis: 1, 2
- Biosynthesis of siderophore group nonribosomal peptides: 1, 1
- Penicillin and cephalosporin biosynthesis: 1, 1
- Carbon fixation pathways in prokaryotes: 1, 1
- superpathway of (Kdo)2-lipid A biosynthesis: 1, 1
- Phosphonate and phosphinate metabolism: 1, 1
- Ethylbenzene degradation: 1, 1
- glycerol degradation V: 1, 1
- Lipoic acid metabolism: 1, 1
- hydrogen oxidation II (aerobic, NAD): 1, 1
- L-lysine biosynthesis I: 1, 0
- L-leucine degradation I: 1, 0
- iron reduction and absorption: 1, 0
- 1,3-propanediol biosynthesis (engineered): 1, 0
- nitrogen fixation II (flavodoxin): 1, 0
- nitrite-dependent anaerobic methane oxidation: 1, 0
- assimilatory sulfate reduction II: 1, 0

Biomass reaction Biomass Reaction: 0.4 Protein biosynthesis + 0.15 RNA transcription + 0.05 DNA replication + 0.05 Lipid + 0.2 Cofactor Pool + 20 H2O + 20 ATP => Biomass + 20 ADP + 20 Phosphate